KBase model GCF_000008865.1: genome-scale metabolic model of Escherichia coli O157:H7 str. Sakai

The model has 1535 reactions, 1265 metabolites and 1086 genes. Metabolites by compartment: cytosol 1103, extracellular space 162.
The model file names no subsystems; reactions are grouped by the subsystem or pathway that their identifiers have in BiGG, VMH, KEGG or MetaCyc, so a group may be only a fragment of its pathway.

Subsystems (reactions, genes):
- Reactions with no subsystem: 220, 186
- Exchange and demand reactions: 165, 0
- Glycerophospholipid metabolism: 112, 24
- Transport: 91, 84
- Purine metabolism: 73, 61
- Transport, Inner Membrane: 71, 121
- Pyrimidine metabolism: 62, 41
- Arginine and proline metabolism: 29, 26
- Fatty acid biosynthesis: 29, 14
- Glycine, serine and threonine metabolism: 24, 28
- Porphyrin and chlorophyll metabolism: 23, 19
- Glycolysis / Gluconeogenesis: 22, 34
- Oxidative Phosphorylation: 22, 66
- Phenylalanine, tyrosine and tryptophan biosynthesis: 19, 19
- Alanine, aspartate and glutamate metabolism: 18, 23
- Lipopolysaccharide biosynthesis: 18, 15
- Fatty acid elongation: 17, 5
- Ubiquinone and other terpenoid-quinone biosynthesis: 17, 18
- Pentose phosphate pathway: 17, 19
- Pentose and glucuronate interconversions: 16, 16
- Folate biosynthesis: 15, 11
- Cysteine and methionine metabolism: 15, 15
- Phenylalanine metabolism: 15, 16
- Nicotinate and nicotinamide metabolism: 15, 15
- Glyoxylate and dicarboxylate metabolism: 15, 22
- Pyruvate metabolism: 14, 20
- Fructose and mannose metabolism: 14, 15
- Amino sugar and nucleotide sugar metabolism: 14, 13
- Propanoate metabolism: 14, 16
- Starch and sucrose metabolism: 13, 10
- Terpenoid backbone biosynthesis: 13, 9
- Inorganic Ion Transport and Metabolism: 13, 20
- Vitamin B6 metabolism: 12, 11
- Pantothenate and CoA biosynthesis: 12, 11
- Citrate cycle (TCA cycle): 11, 11
- Lipopolysaccharide Biosynthesis / Recycling: 10, 6
- Histidine metabolism: 10, 8
- Transport, extracellular: 10, 7
- Galactose metabolism: 10, 9
- Riboflavin metabolism: 9, 6
- Valine, leucine and isoleucine biosynthesis: 9, 7
- Lysine biosynthesis: 9, 6
- Glutathione metabolism: 8, 13
- Alternate Carbon Metabolism: 8, 6
- Nitrogen metabolism: 8, 7
- Valine, leucine and isoleucine degradation: 8, 6
- Peptidoglycan biosynthesis: 7, 4
- Thiamine metabolism: 7, 6
- One carbon pool by folate: 7, 5
- Cofactor and Prosthetic Group Biosynthesis: 6, 7
- Ascorbate and aldarate metabolism: 6, 4
- Streptomycin biosynthesis: 6, 4
- Sulfur metabolism: 5, 5
- Lysine degradation: 4, 4
- Fatty Acid Degradation: 4, 5
- Biotin metabolism: 4, 5
- Methane metabolism: 3, 7
- Glycerolipid metabolism: 3, 8
- Taurine and hypotaurine metabolism: 3, 4
- Transport, Vacuolar: 3, 2
- Transport, Outer Membrane Porin: 3, 6
- beta-Alanine metabolism: 3, 4
- superpathway of chorismate metabolism: 3, 2
- Butanoate metabolism: 3, 3
- Citric Acid Cycle: 3, 9
- D-Glutamine and D-glutamate metabolism: 3, 3
- Biosynthesis of siderophore group nonribosomal peptides: 2, 2
- Cysteine Metabolism: 2, 3
- glycerol-3-phosphate to cytochrome bo oxidase electron transfer: 2, 3
- Lipid A-core biosynthesis (E. coli K-12): 2, 2
- Inositol phosphate metabolism: 2, 1
- Carbon fixation in photosynthetic organisms: 2, 4
- Aminobenzoate degradation: 2, 2
- Tryptophan metabolism: 2, 2
- Carbohydrates and related molecules: 2, 2
- adenosylcobalamin biosynthesis II (aerobic): 2, 1
- D-Alanine metabolism: 2, 1
- aerobic respiration I (cytochrome c): 2, 9
- L-carnitine degradation I: 2, 2
- long-chain fatty acid activation: 2, 1
- Valine, leucine, and isoleucine metabolism: 2, 2
- S-adenosyl-L-methionine cycle I: 1, 1
- superpathway of (Kdo)2-lipid A biosynthesis: 1, 1
- (aminomethyl)phosphonate degradation: 1, 1
- spermine and spermidine degradation I: 1, 1
- Purine and Pyrimidine Biosynthesis: 1, 1
- Naphthalene degradation: 1, 1
- Cyanoamino acid metabolism: 1, 1
- glycerol degradation I: 1, 1
- Butirosin and neomycin biosynthesis: 1, 1
- Teichoic acid biosynthesis: 1, 1
- superpathway of phospholipid biosynthesis I (bacteria): 1, 3
- Peptidoglycan Metabolism: 1, 1
- Transport, periplasmatic: 1, 1
- Lipoic acid metabolism: 1, 1
- superoxide radicals degradation: 1, 5
- TCA cycle VII (acetate-producers): 1, 1
- glucose and glucose-1-phosphate degradation: 1, 1
- Polyketide sugar unit biosynthesis: 1, 1
- Oxidoreduction of electron transfer metabolites: 1, 13
- rubber biosynthesis: 1, 1
- Alanine and Aspartate Metabolism: 1, 1
- glycerol degradation V: 1, 3
- heterolactic fermentation: 1, 1
- ATP biosynthesis: 1, 6
- superpathway of methylglyoxal degradation: 1, 2
- ophiobolin F biosynthesis: 1, 1
- enterobacterial common antigen biosynthesis: 1, 1
- Quinone Biosynthesis: 1, 1
- Selenocompound metabolism: 1, 1
- pyruvate to cytochrome bo oxidase electron transfer: 1, 1
- Methionine and cysteine metabolism: 1, 1
- Carbon fixation pathways in prokaryotes: 1, 8
- superpathway of cytosolic glycolysis (plants), pyruvate dehydrogenase and TCA cycle: 1, 2
- Channel-type facilitator: 1, 2
- Styrene degradation: 1, 1
- trehalose biosynthesis I: 1, 1
- Nucleotide Metabolism: 1, 1
- arsenic detoxification (mammals): 1, 1
- superpathway of histidine, purine, and pyrimidine biosynthesis: 1, 1
- Respiration: 1, 1
- sedoheptulose bisphosphate bypass: 1, 1
- Alternate Carbon: 1, 1
- superpathway of purine nucleotides de novo biosynthesis II: 1, 1
- pentose phosphate pathway (oxidative branch) I: 1, 1
- beta-alanine biosynthesis II: 1, 1
- Fatty acid activation: 1, 1
- Lipids: 1, 0
- L-leucine degradation I: 1, 0
- Fatty acid synthesis: 1, 0
- L-lysine biosynthesis I: 1, 0

Biomass reaction GramNegativeBiomass auto biomass: 35.5403 H2O + 40.1102 ATP + 0.00309647 NAD + 0.00309647 NADP + 0.00309647 CoA + 0.00309647 FAD + 0.00309647 Pyridoxal phosphate + 0.00309647 S-Adenosyl-L-methionine + 0.219088 L-Glutamate + 0.00309647 Heme + 0.00309647 Mn2+ + 0.50987 Glycine + 0.00309647 Zn2+ + 0.427934 L-Alanine + 0.135407 GTP + 0.285438 L-Lysine + 0.200831 L-Aspartate + 0.00309647 GSH + 0.00309647 Sulfate + 0.246697 L-Arginine + 0.0841036 CTP + 0.219088 L-Glutamine + 0.179456 L-Serine + 0.00309647 TPP + 0.00309647 Cu2+ + 0.127801 L-Methionine + 0.0908319 UTP + 0.00309647 Ca2+ + 0.0472019 L-Tryptophan + 0.154519 L-Phenylalanine + 0.120677 L-Tyrosine + 0.0761465 L-Cysteine + 0.00309647 Tetrahydrofolate + 0.00309647 Cl- + 0.375389 L-Leucine + 0.0158604 dATP + 0.00309647 Putrescine + 0.0792636 L-Histidine + 0.184355 L-Proline + 0.200831 L-Asparagine + 0.00309647 Co2+ + 0.352233 L-Valine + 0.211073 L-Threonine + 0.00309647 Calomide + 0.00309647 10-Formyltetrahydrofolate + 0.00309647 K+ + 0.00309647 Riboflavin + 0.0161808 dGTP + 0.00309647 Mg + 0.00309647 Spermidine + 0.241799 L-Isoleucine + 0.00309647 5-Methyltetrahydrofolate + 0.0161808 dCTP + 0.0158604 TTP + 0.00309647 Siroheme + 0.0250106 Bactoprenyl diphosphate + 0.00309647 Fe2+ + 0.00309647 fe3 + 0.00309647 ACP + 0.00309647 2-Demethylmenaquinone 8 + 0.0250106 core oligosaccharide lipid A + 0.00309647 Menaquinone 8 + 0.010648 phosphatidylethanolamine dioctadecanoyl + 0.010648 Phosphatidylglycerol dioctadecanoyl + 0.00309647 Ubiquinone-8 + 0.0250106 Peptidoglycan polymer (n subunits) + 0.010648 Diisoheptadecanoylphosphatidylethanolamine + 0.010648 Dianteisoheptadecanoylphosphatidylethanolamine + 0.010648 Diisoheptadecanoylphosphatidylglycerol + 0.010648 Dianteisoheptadecanoylphosphatidylglycerol + 0.010648 Stearoylcardiolipin (B. subtilis) + 0.010648 Isoheptadecanoylcardiolipin (B. subtilis) + 0.010648 Anteisoheptadecanoylcardiolipin (B. subtilis) + Protein biosynthesis + DNA replication + RNA transcription => 40 ADP + 39.9969 Phosphate + 0.4846 PPi + 40 H+ + 0.00309647 Dimethylbenzimidazole + 0.00309647 Cobinamide + Biomass + 0.00309647 apo-ACP + 0.0250106 Peptidoglycan polymer (n-1 subunits)